One subsystem of model_spneumoniaeR6 (BioSystemsUM/biomeneco), a genome-scale metabolic model of an organism or community that the file does not name: 14 reactions and 6 genes.

1. 4-Amino-4-deoxychorismate=>4-Aminobenzoate+Pyruvate, EC 4.1.3.38
   4-Amino-4-deoxychorismate => Pyruvate + 4-Aminobenzoate  (cytoplasmic)
   Genes: pabB
   KEGG R05553

2. 2-Amino-4-hydroxy-6-hydroxymethyl-7,8-dihydropteridine+4-Aminobenzoate=>Dihydropteroate+H2O, EC 2.5.1.15
   2-Amino-4-hydroxy-6-hydroxymethyl-7,8-dihydropteridine + 4-Aminobenzoate => H2O + Dihydropteroate  (cytoplasmic)
   Genes: sulA
   KEGG R03066

3. ATP+Dihydropteroate+L-Glutamate=>ADP+Orthophosphate+Dihydrofolate, EC 6.3.2.12, 6.3.2.17
   ATP + Dihydropteroate + L-Glutamate => Orthophosphate + Dihydrofolate + ADP  (cytoplasmic)
   Genes: folC
   KEGG R02237

4. Dihydrofolate+NADPH+H+=>Tetrahydrofolate+NADP+, EC 1.5.1.3
   H+ + Dihydrofolate + NADPH => Tetrahydrofolate + NADP+  (cytoplasmic)
   Genes: dfr
   KEGG R00939

5. Dihydrofolate+NADH+H+=>Tetrahydrofolate+NAD+, EC 1.5.1.3
   NADH + H+ + Dihydrofolate => Tetrahydrofolate + NAD+  (cytoplasmic)
   Genes: dfr
   KEGG R00936

6. 2-Amino-7,8-dihydro-4-hydroxy-6-(diphosphooxymethyl)pteridine+4-Aminobenzoate=>Diphosphate+Dihydropteroate, EC 2.5.1.15
   2-Amino-7,8-dihydro-4-hydroxy-6-(diphosphooxymethyl)pteridine + 4-Aminobenzoate => Dihydropteroate + Diphosphate  (cytoplasmic)
   Genes: sulA
   KEGG R03067

7. 7,8-Dihydroneopterin3'-triphosphate+H2O<=>2,5-Diamino-6-(5'-triphosphoryl-3',4'-trihydroxy-2'-oxopentyl)-amino-4-oxopyrimidine, EC 3.5.4.16
   H2O + 7,8-Dihydroneopterin 3'-triphosphate <=> 2,5-Diamino-6-(5'-triphosphoryl-3',4'-trihydroxy-2'-oxopentyl)-amino-4-oxopyrimidine  (cytoplasmic)
   Genes: folE
   KEGG R04639

8. GTP+H2O=>Formamidopyrimidinenucleosidetriphosphate, EC 3.5.4.16
   H2O + GTP => Formamidopyrimidine nucleoside triphosphate  (cytoplasmic)
   Genes: folE
   KEGG R00428

9. Formamidopyrimidinenucleosidetriphosphate+H2O=>2,5-Diaminopyrimidinenucleosidetriphosphate+Formate, EC 3.5.4.16
   H2O + Formamidopyrimidine nucleoside triphosphate => Formate + 2,5-Diaminopyrimidine nucleoside triphosphate  (cytoplasmic)
   Genes: folE
   KEGG R05046

10. 2,5-Diaminopyrimidinenucleosidetriphosphate=>2,5-Diamino-6-(5'-triphosphoryl-3',4'-trihydroxy-2'-oxopentyl)-amino-4-oxopyrimidine, EC 3.5.4.16
   2,5-Diaminopyrimidine nucleoside triphosphate => 2,5-Diamino-6-(5'-triphosphoryl-3',4'-trihydroxy-2'-oxopentyl)-amino-4-oxopyrimidine  (cytoplasmic)
   Genes: folE
   KEGG R05048

11. Folate+2NADH+2H+=>Tetrahydrofolate+2NAD+, EC 1.5.1.3
   2 NADH + Folate + 2 H+ => Tetrahydrofolate + 2 NAD+  (cytoplasmic)
   Genes: dfr
   KEGG R00937

12. 7,8-Dihydroneopterin3'-triphosphate+3H2O=>2-Amino-4-hydroxy-6-(D-erythro-1,2,3-trihydroxypropyl)-7,8-dihydropteridine+3Orthophosphate, EC 3.1.3.1
   3 H2O + 7,8-Dihydroneopterin 3'-triphosphate => 2-Amino-4-hydroxy-6-(D-erythro-1,2,3-trihydroxypropyl)-7,8-dihydropteridine + 3 Orthophosphate  (cytoplasmic)
   KEGG R04620

13. 2-Amino-4-hydroxy-6-(D-erythro-1,2,3-trihydroxypropyl)-7,8-dihydropteridine=>Glycolaldehyde+2-Amino-4-hydroxy-6-hydroxymethyl-7,8-dihydropteridine, EC 4.1.2.25
   2-Amino-4-hydroxy-6-(D-erythro-1,2,3-trihydroxypropyl)-7,8-dihydropteridine => 2-Amino-4-hydroxy-6-hydroxymethyl-7,8-dihydropteridine + Glycolaldehyde  (cytoplasmic)
   Genes: sulD
   KEGG R03504

14. ATP+2-Amino-4-hydroxy-6-hydroxymethyl-7,8-dihydropteridine=>AMP+2-Amino-7,8-dihydro-4-hydroxy-6-(diphosphooxymethyl)pteridine, EC 2.7.6.3
   2-Amino-4-hydroxy-6-hydroxymethyl-7,8-dihydropteridine + ATP => AMP + 2-Amino-7,8-dihydro-4-hydroxy-6-(diphosphooxymethyl)pteridine  (cytoplasmic)
   Genes: sulD
   KEGG R03503

Genes: sulD, pabB, folE, dfr, sulA, folC

Subsystem: Folate biosynthesis